Sinorhizobium_meliloti_1021 (zoey-rw/soil_microbe_GEMs): Sulfur metabolism
Organism: Sinorhizobium meliloti 1021
3 reactions and 3 genes.
The model file names no subsystems; reactions are grouped by the subsystem or pathway that their identifiers have in BiGG, VMH, KEGG or MetaCyc, so a group may be only a fragment of its pathway.

1. adenosine 5 phosphate sulfite oxidized thioredoxin oxidoreductase, EC 1.8.4.8
   APS + trdrd => AMP + H+ + Sulfite + trdox  (cytoplasm)
   Genes: COBRAProtein480 [smc00092]
   KEGG R02021; MetaNetX MNXR102376

2. hydrogen-sulfide:NADP+ oxidoreductase, EC 1.8.1.2
   3 H2O + 3 NADP + H2S <=> 3 NADPH + 4 H+ + Sulfite  (cytoplasm)
   Genes: COBRAProtein965 [smc02124] and unknown gene
   KEGG R00858; MetaNetX MNXR104650

3. Sulfite:oxygen oxidoreductase, EC 1.8.3.1
   H2O + O2 + Sulfite => H2O2 + Sulfate  (cytoplasm)
   Genes: COBRAProtein1281 [smc04049]
   MetaNetX MNXR104649

Genes: COBRAProtein480, COBRAProtein965, COBRAProtein1281